A KEGG organism pathway
Organism: Streptococcus pneumoniae Taiwan19F-14 (serotype 19F) (Prokaryotes > Bacteria > Bacilli > Streptococcus)
Projected from a reference pathway through KEGG orthologs, so not all of it need apply to this organism.

Reactions
* D-Glucose 1-phosphate => dTDP-glucose. dTTP + D-Glucose 1-phosphate <=> Diphosphate + dTDP-glucose (R02328, EC 2.7.7.24). Catalysed by glucose-1-phosphate thymidylyltransferase: rfbA (SPT_0403).
* dTDP-glucose => dTDP-4-oxo-6-deoxy-D-glucose. dTDP-glucose <=> dTDP-4-oxo-6-deoxy-D-glucose + H2O (R06513, EC 4.2.1.46). Catalysed by dTDP-glucose 4,6-dehydratase: rfbB (SPT_0405).

Name of this pathway: Acarbose and validamycin biosynthesis - Streptococcus pneumoniae Taiwan19F-14 (serotype 19F)
KEGG pathway snt00525
Class: Metabolism > Biosynthesis of other secondary metabolites
